Fatty acid biosynthesis in [Firmicutes] bacterium CAG:345 (metagenomic species pangenome msp_0955)
Subsystem of Gut microbiome atlas model msp_0955, a genome-scale metabolic model of [Firmicutes] bacterium CAG:345 (metagenomic species pangenome msp_0955). It holds 30 reactions.
The model file names no subsystems; reactions are grouped by the subsystem or pathway that their identifiers have in BiGG, VMH, KEGG or MetaCyc, so a group may be only a fragment of its pathway.

reaction | equation | compartment | EC | gene rule | PMID
Acetyl-CoA:carbon-dioxide ligase (ADP-forming) | ATP + Acetyl-CoA + H2CO3 <-> ADP + Phosphate + H+ + Malonyl-CoA | cytosol | 6.4.1.2 | - | -
Palmitate:CoA ligase (AMP-forming) | ATP + CoA + H+ + Palmitate -> PPi + AMP + Palmitoyl-CoA | cytosol | 6.2.1.3 | - | -
(3R)-3-Hydroxybutanoyl-[acyl-carrier-protein] hydro-lyase | (R)-3-Hydroxybutanoyl-[acyl-carrier protein] <-> H2O + But-2-enoyl-[acyl-carrier protein] | cytosol | 4.2.1.58 | - | -
(3R)-3-Hydroxybutanoyl-[acyl-carrier protein]:NADP+ oxidoreductase | NADP + (R)-3-Hydroxybutanoyl-[acyl-carrier protein] <-> NADPH + H+ + Acetoacetyl-ACP | cytosol | 1.1.1.100, 2.3.1.85, 2.3.1.86 | - | -
Octanoyl-[acyl-carrier protein]:malonyl-[acyl-carrier-protein] | H+ + Octanoyl-ACP + Malonyl-acyl-carrierprotein- -> CO2 + 3-oxodecanoyl-acp + ACP | cytosol | 2.3.1.41, 2.3.1.85, 2.3.1.86, 2.3.1.179, 2.3.1.180 | - | -
(3R)-3-Hydroxydecanoyl-[acyl-carrier-protein]:NADP+ oxidoreductase | NADPH + H+ + 3-oxodecanoyl-acp -> NADP + (R)-3-Hydroxydecanoyl-[acyl-carrier protein] | cytosol | 1.1.1.100, 2.3.1.85, 2.3.1.86 | - | -
(3R)-3-Hydroxybutanoyl-[acyl-carrier-protein] hydro-lyase | (R)-3-Hydroxydecanoyl-[acyl-carrier protein] <-> H2O + (2E)-Decenoyl-[acp] | cytosol | 2.3.1.85, 2.3.1.86, 4.2.1.58, 4.2.1.60, 4.2.1.61 | - | -
Tetradecanoyl-[acyl-carrier protein]:malonyl-[acyl-carrier-protein] | H+ + Myristoyl-ACP + Malonyl-acyl-carrierprotein- -> CO2 + 3-oxohexadecanoyl-acp + ACP | cytosol | 2.3.1.41, 2.3.1.85, 2.3.1.86, 2.3.1.179, 2.3.1.180 | - | -
(3R)-3-Hydroxypalmitoyl-[acyl-carrier-protein]:NADP+ oxidoreductase | NADPH + H+ + 3-oxohexadecanoyl-acp -> NADP + R-3-hydroxypalmitoyl-acyl-carrierprotein- | cytosol | 1.1.1.100, 2.3.1.85, 2.3.1.86 | - | -
(3R)-3-Hydroxypalmitoyl-[acyl-carrier-protein] hydro-lyase | R-3-hydroxypalmitoyl-acyl-carrierprotein- <-> H2O + (2E)-Hexadecenoyl-[acp] | cytosol | 2.3.1.85, 2.3.1.86, 4.2.1.61 | - | -
dodecanoyl-[acyl-carrier-protein]:malonyl-[acyl-carrier-protein] | H+ + Dodecanoyl-ACP + Malonyl-acyl-carrierprotein- -> CO2 + 3-oxotetradecanoyl-acp + ACP | cytosol | 2.3.1.41, 2.3.1.85, 2.3.1.86, 2.3.1.179, 2.3.1.180 | - | -
(3R)-3-Hydroxytetradecanoyl-[acyl-carrier-protein]:NADP+ | NADPH + H+ + 3-oxotetradecanoyl-acp -> NADP + HMA | cytosol | 1.1.1.100, 2.3.1.85, 2.3.1.86 | - | -
(3R)-3-Hydroxypalmitoyl-[acyl-carrier-protein] hydro-lyase | HMA <-> H2O + (2E)-Tetradecenoyl-[acp] | cytosol | 2.3.1.85, 2.3.1.86, 4.2.1.61 | - | -
butyryl-[acyl-carrier protein]:malonyl-[acyl-carrier-protein] | H+ + Butyryl-ACP + Malonyl-acyl-carrierprotein- -> CO2 + 3-Oxohexanoyl-[acp] + ACP | cytosol | 2.3.1.41, 2.3.1.85, 2.3.1.86, 2.3.1.179, 2.3.1.180 | - | -
(3R)-3-Hydroxyhexanoyl-[acyl-carrier-protein]:NADP+ oxidoreductase | NADPH + H+ + 3-Oxohexanoyl-[acp] -> NADP + D-3-Hydroxyhexanoyl-[acp] | cytosol | 1.1.1.100, 2.3.1.85, 2.3.1.86 | - | -
(3R)-3-Hydroxybutanoyl-[acyl-carrier-protein] hydro-lyase | D-3-Hydroxyhexanoyl-[acp] <-> H2O + (2E)-Hexenoyl-[acp] | cytosol | 2.3.1.85, 2.3.1.86, 4.2.1.58 | - | -
Acyl-[acyl-carrier-protein]:malonyl-[acyl-carrier-protein] | H+ + Malonyl-acyl-carrierprotein- + Acetyl-ACP -> CO2 + Acetoacetyl-ACP + ACP | cytosol | 2.3.1.41, 2.3.1.85, 2.3.1.86, 2.3.1.179, 2.3.1.180 | - | -
Decanoyl-[acyl-carrier protein]:malonyl-[acyl-carrier-protein] | H+ + Decanoyl-ACP + Malonyl-acyl-carrierprotein- -> CO2 + 3-oxododecanoyl-acp + ACP | cytosol | 2.3.1.41, 2.3.1.85, 2.3.1.86, 2.3.1.179, 2.3.1.180 | - | -
(3R)-3-Hydroxydodecanoyl-[acyl-carrier-protein]:NADP+ oxidoreductase | NADPH + H+ + 3-oxododecanoyl-acp -> NADP + D-3-Hydroxydodecanoyl-[acp] | cytosol | 1.1.1.100, 2.3.1.85, 2.3.1.86 | - | -
(3R)-3-Hydroxybutanoyl-[acyl-carrier-protein] hydro-lyase | D-3-Hydroxydodecanoyl-[acp] <-> H2O + (2E)-Dodecenoyl-[acp] | cytosol | 2.3.1.85, 2.3.1.86, 4.2.1.58, 4.2.1.60, 4.2.1.61 | - | -
hexanoyl-[acyl-carrier protein]:malonyl-[acyl-carrier-protein] | H+ + Hexanoyl-ACP + Malonyl-acyl-carrierprotein- -> CO2 + 3-oxooctanoyl-acp + ACP | cytosol | 2.3.1.41, 2.3.1.85, 2.3.1.86, 2.3.1.179, 2.3.1.180 | - | -
(3R)-3-Hydroxyoctanoyl-[acyl-carrier-protein]:NADP+ oxidoreductase | NADPH + H+ + 3-oxooctanoyl-acp -> NADP + (R)-3-Hydroxyoctanoyl-[acyl-carrier protein] | cytosol | 1.1.1.100, 2.3.1.85, 2.3.1.86 | - | -
(3R)-3-Hydroxybutanoyl-[acyl-carrier-protein] hydro-lyase | (R)-3-Hydroxyoctanoyl-[acyl-carrier protein] <-> H2O + (2E)-Octenoyl-[acp] | cytosol | 2.3.1.85, 2.3.1.86, 4.2.1.58, 4.2.1.59, 4.2.1.61 | - | -
Oleoyl-[acyl-carrier-protein] hydrolase | H2O + Octadecenoyl-ACP -> H+ + Oleate + ACP | cytosol | 3.1.2.14 | - | -
Dodecanoyl-[acyl-carrier-protein] hydrolase | H2O + Dodecanoyl-ACP -> H+ + ddca + ACP | cytosol | 3.1.2.21, 3.1.2.14 | - | -
3oxoacyl-acp reductase (c18:0) | NADPH + H+ + 3-Oxostearoyl-[acp] -> NADP + 3-Hydroxystearoyl-[acp] | cytosol | 1.1.1.100 | - | -
3hydroxyacyl-acp dehydratase (c18:0) | H2O + (2E)-Octadecenoyl-[acp] -> 3-Hydroxystearoyl-[acp] | cytosol | 4.2.1.- | - | -
fatty-acyl-ACP hydrolase | H2O + Decanoyl-ACP -> H+ + Decanoate + ACP | cytosol | 3.1.2.14, 3.1.2.- | - | -
fatty-acyl-ACP hydrolase | H2O + Octanoyl-ACP -> H+ + octanoate + ACP | cytosol | 3.1.2.14, 3.1.2.- | - | -
fatty-acyl-ACP hydrolase | H2O + Octadecanoyl-ACP -> H+ + ocdca + ACP | cytosol | 3.1.2.14 | - | -